Methylglyoxal Metabolism in an organism or community that the file does not name
Subsystem of SRR9275364.asm1 (Gibbons-Lab/2021_microbiome_course_data), a genome-scale metabolic model of an organism or community that the file does not name. It holds 4 reactions and 8 genes.
The model file names no subsystems; reactions are grouped by the subsystem or pathway that their identifiers have in BiGG, VMH, KEGG or MetaCyc, so a group may be only a fragment of its pathway.

1. Methylglyoxal synthase, EC 4.2.3.3
   Dihydroxyacetone phosphate → Methylglyoxal + Phosphate  (cytosol)
   Genes: k141_57_112 (can also be spontaneous)

2. Aldose reductase (methylglyoxal), EC 1.1.1.-
   H+ + Methylglyoxal + NADPH → Acetol cytosol + NADP+  (cytosol)
   Genes: k141_0_130 or k141_16_48 or k141_37_122 or k141_37_71 or k141_37_79 or k141_60_97

3. D-Lactaldehyde:NAD+ 1-oxidoreductase, EC 1.1.1.78, 1.1.1.79
   H+ + Methylglyoxal + NADH → D-Lactaldehyde + NAD+  (cytosol)
   Genes: k141_16_48 or k141_37_71

4. Lacaldehyde reductase (R-propane-1,2-diol forming), EC 1.1.1.77
   H+ + D-Lactaldehyde + NADH ⇌ (R)-Propane-1,2-diol + NAD+  (cytosol)
   Genes: k141_16_48 or k141_57_137